Transport, extracellular in Microbacterium oleivorans NBRC 103075
Subsystem of EMBL GEMs Microbacterium oleivorans NBRC 103075, a genome-scale metabolic model of Microbacterium oleivorans NBRC 103075. It holds 31 reactions and 21 genes.
The model file names no subsystems; reactions are grouped by the subsystem or pathway that their identifiers have in BiGG, VMH, KEGG or MetaCyc, so a group may be only a fragment of its pathway.

1. 4 aminobutyrate reversible transport in via proton symport (ABUTt2r)
   4-Aminobutanoate [extracellular space] + H+ [extracellular space] <=> 4-Aminobutanoate [cytosol] + H+ [cytosol]
   Genes: BWL13_RS03345 [WP_036310048_1]

2. Acetoacetate transport via proton symport (ACACt2)
   Acetoacetate [extracellular space] + H+ [extracellular space] <=> Acetoacetate [cytosol] + H+ [cytosol]

3. Acetaldehyde reversible transport (ACALDt)
   Acetaldehyde [extracellular space] <=> Acetaldehyde [cytosol]
   Genes: none (spontaneous)

4. D arabinose reversible transport (ARAB_Dt)
   D Arabinose [extracellular space] <=> D Arabinose [cytosol]

5. L arganine reversible transport via proton symport (ARGt2r)
   L-Arginine [extracellular space] + H+ [extracellular space] => L-Arginine [cytosol] + H+ [cytosol]
   Genes: WP_060915276.1

6. ARGtiDF (ARGt5r)
   L-Arginine [extracellular space] <=> L-Arginine [cytosol]
   Genes: WP_060916384.1

7. Butyrate transport via proton symport, reversible (BUTt2r)
   Butyrate (n-C4:0) [extracellular space] + H+ [extracellular space] <=> Butyrate (n-C4:0) [cytosol] + H+ [cytosol]

8. Benzoate transport (diffusion) (BZt)
   Benzoate [extracellular space] <=> Benzoate [cytosol]
   Genes: none (spontaneous)

9. CO2 transporter via diffusion (CO2t)
   CO2 [extracellular space] <=> CO2 [cytosol]
   Genes: none (spontaneous)

10. Ethanolamine transport via diffusion  extracellular (ETHAt)
   Ethanolamine [extracellular space] <=> Ethanolamine [cytosol]

11. Guanine reversible transport via proton symport (GUAt2r)
   Guanine [extracellular space] + H+ [extracellular space] => Guanine [cytosol] + H+ [cytosol]
   Genes: BWL13_RS11600 [WP_036313099_1]

12. H2O transport via diffusion (H2Ot)
   H2O [extracellular space] <=> H2O [cytosol]
   Genes: none (spontaneous)

13. H2St
   Hydrogen sulfide [extracellular space] <=> Hydrogen sulfide [cytosol]
   Genes: none (spontaneous)

14. Hypoxanthine reversible transport via proton symport (HXANt2r)
   H+ [extracellular space] + Hypoxanthine [extracellular space] => H+ [cytosol] + Hypoxanthine [cytosol]
   Genes: BWL13_RS11600 [WP_036313099_1]

15. L-idonate transport via proton symport, reversible (IDONt2r), EC 3.6.3
   H+ [extracellular space] + L-Idonate [extracellular space] <=> H+ [cytosol] + L-Idonate [cytosol]
   Genes: WP_060916348.1

16. Potassium reversible transport  via proton symport (Kt2r)
   H+ [extracellular space] + Potassium [extracellular space] => H+ [cytosol] + Potassium [cytosol]
   Genes: BWL13_RS02770 [WP_036310225_1] or WP_060915584.1 or (BWL13_RS02770 [WP_036310225_1] and BWL13_RS02775 [WP_060915108_1])

17. LYStiDF (LYSt5r)
   L-Lysine [extracellular space] <=> L-Lysine [cytosol]
   Genes: WP_060916384.1

18. Methanol diffusion (MEOHt2)
   Methanol [extracellular space] <=> Methanol [cytosol]

19. Sodium proton antiporter  HNA is 11 (NAt3_1)
   Sodium [cytosol] + H+ [extracellular space] => H+ [cytosol] + Sodium [extracellular space]
   Genes: mnhG [WP_036311157_1] or BWL13_RS00215 [WP_036311163_1] or BWL13_RS00210 [WP_036311165_1] or BWL13_RS00205 [WP_036311167_1] or WP_060916085.1 or WP_060916379.1

20. Sodium proton antiporter (H:NA is 1.5) (NAt3_15)
   2 Sodium [cytosol] + 3 H+ [extracellular space] => 3 H+ [cytosol] + 2 Sodium [extracellular space]
   Genes: WP_060916085.1

21. Ammonia reversible transport (NH4t)
   Ammonium [extracellular space] <=> Ammonium [cytosol]
   Genes: WP_036308899.1 (can also be spontaneous)

22. NMN permease (NMNP)
   NMN [extracellular space] => NMN [cytosol]
   Genes: WP_060915541.1

23. O2 transport  diffusion (O2t)
   O2 [extracellular space] <=> O2 [cytosol]
   Genes: none (spontaneous)

24. Ornithine transport via diffusion (ORNt)
   Ornithine [extracellular space] <=> Ornithine [cytosol]
   Genes: WP_060916384.1

25. Pantothenate reversible transport via proton symport (PNTOt2)
   H+ [extracellular space] + (R)-Pantothenate [extracellular space] <=> H+ [cytosol] + (R)-Pantothenate [cytosol]
   Genes: WP_060915380.1

26. L proline reversible transport via proton symport (PROt2r)
   H+ [extracellular space] + L-Proline [extracellular space] <=> H+ [cytosol] + L-Proline [cytosol]
   Genes: WP_036310686.1 or BWL13_RS01390 [WP_060914952_1]

27. Spermidine transport out via proton antiport (SPMDt3)
   Spermidine [cytosol] + H+ [extracellular space] => H+ [cytosol] + Spermidine [extracellular space]
   Genes: WP_060914959.1

28. Succinate transport via proton symport (SUCCt2r)
   H+ [extracellular space] + Succinate [extracellular space] <=> H+ [cytosol] + Succinate [cytosol]
   Genes: BWL13_RS04485 [WP_036313655_1]

29. Thymidine transport in via sodium symport (THMDt4)
   Sodium [extracellular space] + Thymidine [extracellular space] => Sodium [cytosol] + Thymidine [cytosol]

30. Thiamine transport in via proton symport (THMt2)
   H+ [extracellular space] + Thiamin [extracellular space] => H+ [cytosol] + Thiamin [cytosol]

31. Xanthine reversible transport (XANt)
   Xanthine [extracellular space] <=> Xanthine [cytosol]

Genes: BWL13_RS03345, WP_060915276.1, WP_060916384.1, BWL13_RS11600, WP_060916348.1, BWL13_RS02770, WP_060915584.1, BWL13_RS02775, mnhG, BWL13_RS00215, BWL13_RS00210, BWL13_RS00205, WP_060916085.1, WP_060916379.1, WP_036308899.1, WP_060915541.1, WP_060915380.1, WP_036310686.1, BWL13_RS01390, WP_060914959.1, BWL13_RS04485